A KEGG organism pathway
Organism: Streptococcus pyogenes M1 GAS (serotype M1) (Prokaryotes > Bacteria > Bacilli > Streptococcus)
Genes are placed on KEGG's reference pathway by orthology. The organism may not use every step.

Reactions:
Hydrogen sulfide => L-Cysteine. O-Acetyl-L-serine + Hydrogen sulfide <=> L-Cysteine + Acetate (R00897, EC 2.5.1.47). Catalysed by cysteine synthase: cysM (SPy_1618).

This pathway is Sulfur cycle - Streptococcus pyogenes M1 GAS (serotype M1).
KEGG pathway spy01320
Class: Pathway map

Modules complete in this genome:
Cysteine biosynthesis, serine => cysteine (M00021)
